Benzoate degradation - Streptococcus thermophilus ASCC 1275
KEGG pathway sthe00362
Organism: Streptococcus thermophilus ASCC 1275 (Prokaryotes > Bacteria > Bacilli > Streptococcus)
Projected from a reference pathway through KEGG orthologs, so not all of it need apply to this organism.
Only part of this genome's gene assignments is listed here.
Class: Metabolism > Xenobiotics biodegradation and metabolism

[Reactions]
* Catechol => 2-Hydroxymuconate semialdehyde. Catechol + Oxygen <=> 2-Hydroxymuconate semialdehyde (R00816, EC 1.13.11.2). Catalysed by catechol 2,3-dioxygenase: T303_07650.
* 2-Hydroxymuconate <=> gamma-Oxalocrotonate (R03966, EC 5.3.2.6). Catalysed by 4-oxalocrotonate tautomerase: T303_06490.
* 3-Sulfocatechol => 2-Hydroxymuconate. 3-Sulfocatechol + Oxygen + H2O <=> 2-Hydroxymuconate + Sulfite (R07795, EC 1.13.11.2). Catalysed by catechol 2,3-dioxygenase: T303_07650.
